AGORA2 Salmonella enterica subsp enterica serovar Enteritidis str CDC 2010K 1811, a genome-scale metabolic model of Salmonella enterica subsp enterica serovar Enteritidis str CDC 2010K 1811: subsystems with one or two reactions

- 3-hydroxypropanoyl-CoA(4-) ⇌ H2O + acryloyl-CoA(4-) in the cytosol. 3-Hydroxypropionyl-CoA hydro-lyase, encoded by SEEE1811_RS26015 or SEEE1811_RS25420.
Subsystem: Carbon fixation pathways in prokaryotes

- (2-Aminoethyl)phosphonate + Pyruvate → L-alanine + Phosphonoacetaldehyde in the cytosol. 2 aminoethylphosphonate pyruvate transaminase (EC 2.6.1.37), encoded by SEEE1811_RS31850.
Subsystem: Phosphonate and phosphinate metabolism

- Benzamide + H2O → benzoate + Ammonium in the cytosol. Acylamide aminohydrolase (EC 3.5.1.4), encoded by SEEE1811_RS32465 or SEEE1811_RS30915.
Subsystem: Aminobenzoate degradation

- Benzamide [extracellular space] ⇌ Benzamide [periplasm]. Benzamide diffusion extracellular to periplasm, no gene assigned.
Subsystem: Transport, extracellular

- H2O + Isochorismate → 2,3-Dihydro-2,3-dihydroxybenzoate + Pyruvate in the cytosol. isochorismatase (EC 3.3.2.1), encoded by SEEE1811_RS31085.
- 2,3-Dihydro-2,3-dihydroxybenzoate + NAD+ ⇌ 2,3-Dihydroxybenzoate + H+ + NADH in the cytosol. 2,3-dihydro-2,3-dihydroxybenzoate dehydrogenase (EC 1.3.1.28), encoded by SEEE1811_RS31080.
Subsystem: Biosynthesis of siderophore group nonribosomal peptides

- dTTP + D-Glucose 1-phosphate + H+ → dTDP-glucose(2-) + Diphosphate in the cytosol. Glucose-1-Phosphate Thymidylyltransferase (EC 2.7.7.24), encoded by SEEE1811_RS25700 or SEEE1811_RS39785.
- dTDP-glucose(2-) → dTDP-4-dehydro-6-deoxy-alpha-D-glucose(2-) + H2O in the cytosol. DTDPglucose 4, 6-Dehydratase (EC 4.2.1.46), encoded by SEEE1811_RS39795 or SEEE1811_RS39750 or SEEE1811_RS25705.
Subsystem: Nucleotide sugar metabolism

- L-Glutamyl-tRNA(Glu) + H+ + NADPH → L-Glutamate 1-semialdehyde + NADP+ + tRNA (Glu) in the cytosol. glutamyl-tRNA reductase (EC 1.2.1.70), encoded by SEEE1811_RS36970.
- ATP + L-glutamate + tRNA (Glu) → AMP + L-Glutamyl-tRNA(Glu) + Diphosphate in the cytosol. Glutamyl-tRNA synthetase (EC 6.1.1.17), encoded by SEEE1811_RS25855.
Subsystem: tRNA Charging

- CO2 + H2O ⇌ H+ + Bicarbonate in the cytosol. Carboxylic Acid Dissociation (EC 4.2.1.1), encoded by SEEE1811_RS37655 or SEEE1811_RS44065.
Subsystem: Miscellaneous

- Isopentenyl diphosphate ⇌ Dimethylallyl diphosphate in the cytosol. Isopentenyl-Diphosphate D-Isomerase (EC 5.3.3.2), encoded by SEEE1811_RS32705.
Subsystem: Squalene and cholesterol synthesis

- H2O + Phosphonoacetaldehyde → Acetaldehyde + phosphate in the cytosol. phosphonoacetaldehyde hydrolase (EC 3.11.1.1), encoded by SEEE1811_RS31845.
Subsystem: Aminophosphonate metabolism

- H2O + Diphosphate → H+ + 2 phosphate in the cytosol. Inorganic Diphosphatase (EC 3.6.1.1), encoded by SEEE1811_RS30410.
Subsystem: Oxidative phosphorylation

- ATP + Lipoate ⇌ lipoyl-AMP(1-) + Diphosphate in the cytosol. RE1944 (EC 2.3.1.65), encoded by SEEE1811_RS27390 or SEEE1811_RS27395.
Subsystem: Lipoate metabolism

- ATP + H2O + Selenide → AMP + phosphate + Selenophosphate in the cytosol. Selenophosphate Synthase (EC 2.7.9.3), encoded by SEEE1811_RS34105.
Subsystem: Selenoamino acid metabolism

- Naphthyl-2-methyl-succinic acid + Succinyl-CoA ⇌ Naphthyl-2-methyl-succinyl-CoA + Succinate in the cytosol. Acetyl-CoA:acetoacetyl-CoA transferase, alpha subunit (EC 2.8.3.8) (EC 2.8.3.-), encoded by SEEE1811_RS44355 and SEEE1811_RS44355.
Subsystem: Naphthalene degradation